Biosynthesis of amino acids - Bacillus licheniformis DSM 13 = ATCC 14580
KEGG pathway bld01230
Organism: Bacillus licheniformis DSM 13 = ATCC 14580 (Prokaryotes > Bacteria > Bacilli > Bacillus)
Genes are placed on KEGG's reference pathway by orthology. The organism may not use every step.
Class: Pathway map

Valine/isoleucine biosynthesis, pyruvate => valine / 2-oxobutanoate => isoleucine (module M00019, complete in this genome):
(1) Pyruvate => (S)-2-Acetolactate. (S)-2-Acetolactate + CO2 <=> 2 Pyruvate (R00226, EC 2.2.1.6). Catalysed by acetolactate synthase I/II/III large subunit: ilvB (BLi02961), alsS (BLi03848); acetolactate synthase I/III small subunit: ilvH (BLi02960).
(2) (S)-2-Acetolactate <=> 3-Hydroxy-3-methyl-2-oxobutanoic acid (R05071, EC 1.1.1.86). Catalysed by ketol-acid reductoisomerase: ilvC (BLi02959).
(3) 3-Hydroxy-3-methyl-2-oxobutanoic acid => (R)-2,3-Dihydroxy-3-methylbutanoate. (R)-2,3-Dihydroxy-3-methylbutanoate + NADP+ <=> 3-Hydroxy-3-methyl-2-oxobutanoic acid + NADPH + H+ (R04440, EC 1.1.1.86). Catalysed by ketol-acid reductoisomerase: ilvC.
Alternative to steps 2-3: (S)-2-Acetolactate => (R)-2,3-Dihydroxy-3-methylbutanoate. (R)-2,3-Dihydroxy-3-methylbutanoate + NADP+ <=> (S)-2-Acetolactate + NADPH + H+ (R04439, EC 1.1.1.86). Catalysed by ketol-acid reductoisomerase: ilvC.
(4) (R)-2,3-Dihydroxy-3-methylbutanoate => 3-Methyl-2-oxobutanoic acid. (R)-2,3-Dihydroxy-3-methylbutanoate <=> 3-Methyl-2-oxobutanoic acid + H2O (R04441, EC 4.2.1.9). Catalysed by dihydroxy-acid dehydratase: ilvD (BLi02324).
(5) 3-Methyl-2-oxobutanoic acid <=> L-Valine. L-Valine + 2-Oxoglutarate <=> 3-Methyl-2-oxobutanoic acid + L-Glutamate (R01214, EC 2.6.1.42). Catalysed by branched-chain amino acid aminotransferase: BLi02962, ywaA (BLi04084).
(6) New starting compound: 2-Oxobutanoate => (S)-2-Aceto-2-hydroxybutanoate. Pyruvate + 2-Oxobutanoate <=> (S)-2-Aceto-2-hydroxybutanoate + CO2 (R08648, EC 2.2.1.6). Catalysed by acetolactate synthase I/II/III large subunit: ilvB, alsS; acetolactate synthase I/III small subunit: ilvH.
(7) (S)-2-Aceto-2-hydroxybutanoate <=> (R)-3-Hydroxy-3-methyl-2-oxopentanoate (R05069, EC 1.1.1.86). Catalysed by ketol-acid reductoisomerase: ilvC.
(8) (R)-3-Hydroxy-3-methyl-2-oxopentanoate => (R)-2,3-Dihydroxy-3-methylpentanoate. (R)-2,3-Dihydroxy-3-methylpentanoate + NADP+ <=> (R)-3-Hydroxy-3-methyl-2-oxopentanoate + NADPH + H+ (R05068, EC 1.1.1.86). Catalysed by ketol-acid reductoisomerase: ilvC.
(9) (R)-2,3-Dihydroxy-3-methylpentanoate => (S)-3-Methyl-2-oxopentanoic acid. (R)-2,3-Dihydroxy-3-methylpentanoate <=> (S)-3-Methyl-2-oxopentanoic acid + H2O (R05070, EC 4.2.1.9). Catalysed by dihydroxy-acid dehydratase: ilvD.
(10) (S)-3-Methyl-2-oxopentanoic acid <=> L-Isoleucine. L-Isoleucine + 2-Oxoglutarate <=> (S)-3-Methyl-2-oxopentanoic acid + L-Glutamate (R02199, EC 2.6.1.42). Catalysed by branched-chain amino acid aminotransferase: BLi02962, ywaA.

Lysine biosynthesis, acetyl-DAP pathway, aspartate => lysine (module M00525, complete in this genome):
(1) L-Aspartate => 4-Phospho-L-aspartate. ATP + L-Aspartate <=> ADP + 4-Phospho-L-aspartate (R00480, EC 2.7.2.4). Catalysed by aspartate kinase: yclM (BLi00462), dapG (BLi01901), lysC (BLi02996).
(2) 4-Phospho-L-aspartate => L-Aspartate 4-semialdehyde. L-Aspartate 4-semialdehyde + Orthophosphate + NADP+ <=> 4-Phospho-L-aspartate + NADPH + H+ (R02291, EC 1.2.1.11). Catalysed by aspartate-semialdehyde dehydrogenase: asd (BLi01900).
(3) L-Aspartate 4-semialdehyde => (2S,4S)-4-Hydroxy-2,3,4,5-tetrahydrodipicolinate. L-Aspartate 4-semialdehyde + Pyruvate <=> (2S,4S)-4-Hydroxy-2,3,4,5-tetrahydrodipicolinate + H2O (R10147, EC 4.3.3.7). Catalysed by 4-hydroxy-tetrahydrodipicolinate synthase: dapA1 (BLi01902), BLi03503, dapA2 (BLi03702).
(4) (2S,4S)-4-Hydroxy-2,3,4,5-tetrahydrodipicolinate => 2,3,4,5-Tetrahydrodipicolinate. 2,3,4,5-Tetrahydrodipicolinate + NAD+ + H2O <=> (2S,4S)-4-Hydroxy-2,3,4,5-tetrahydrodipicolinate + NADH + H+ (R04198, EC 1.17.1.8). Catalysed by 4-hydroxy-tetrahydrodipicolinate reductase: dapB (BLi02384). Alternatively: 2,3,4,5-Tetrahydrodipicolinate + NADP+ + H2O <=> (2S,4S)-4-Hydroxy-2,3,4,5-tetrahydrodipicolinate + NADPH + H+ (R04199, EC 1.17.1.8). Catalysed by 4-hydroxy-tetrahydrodipicolinate reductase: dapB.
(5) 2,3,4,5-Tetrahydrodipicolinate => N-Acetyl-L-2-amino-6-oxopimelate. 2,3,4,5-Tetrahydrodipicolinate + Acetyl-CoA + H2O <=> N-Acetyl-L-2-amino-6-oxopimelate + CoA (R04364, EC 2.3.1.89). Catalysed by tetrahydrodipicolinate N-acetyltransferase: ykuQ (BLi01632).
(6) N-Acetyl-L-2-amino-6-oxopimelate => N6-Acetyl-LL-2,6-diaminoheptanedioate. N6-Acetyl-LL-2,6-diaminoheptanedioate + 2-Oxoglutarate <=> N-Acetyl-L-2-amino-6-oxopimelate + L-Glutamate (R04467, EC 2.6.1.-). Catalysed by aminotransferase: patA (BLi01610).
(7) N6-Acetyl-LL-2,6-diaminoheptanedioate => LL-2,6-Diaminoheptanedioate. N6-Acetyl-LL-2,6-diaminoheptanedioate + H2O <=> Acetate + LL-2,6-Diaminoheptanedioate (R02733, EC 3.5.1.47). Catalysed by N-acetyldiaminopimelate deacetylase: ykuR (BLi01633).
(8) LL-2,6-Diaminoheptanedioate <=> meso-2,6-Diaminoheptanedioate (R02735, EC 5.1.1.7). Catalysed by diaminopimelate epimerase: dapF (BLi03399).
(9) meso-2,6-Diaminoheptanedioate => L-Lysine. meso-2,6-Diaminoheptanedioate <=> L-Lysine + CO2 (R00451, EC 4.1.1.20). Catalysed by diaminopimelate decarboxylase: lysA (BLi02486).

Methionine biosynthesis, aspartate => homoserine => methionine (module M00017, complete in this genome):
(1) L-Aspartate => 4-Phospho-L-aspartate. Reaction R00480 (yclM, dapG, lysC), as in step 1 of module M00525.
(2) 4-Phospho-L-aspartate => L-Aspartate 4-semialdehyde. Reaction R02291 (asd), as in step 2 of module M00525.
(3) L-Aspartate 4-semialdehyde => L-Homoserine. L-Homoserine + NAD+ <=> L-Aspartate 4-semialdehyde + NADH + H+ (R01773, EC 1.1.1.3). Catalysed by homoserine dehydrogenase: hom (BLi03414). Alternatively: L-Homoserine + NADP+ <=> L-Aspartate 4-semialdehyde + NADPH + H+ (R01775, EC 1.1.1.3). Catalysed by homoserine dehydrogenase: hom.
(4) L-Homoserine => O-Succinyl-L-homoserine. Succinyl-CoA + L-Homoserine <=> CoA + O-Succinyl-L-homoserine (R01777, EC 2.3.1.46). Catalysed by homoserine O-succinyltransferase/O-acetyltransferase: metA (BLi02329).
(5) O-Succinyl-L-homoserine => L-Cystathionine. O-Succinyl-L-homoserine + L-Cysteine <=> L-Cystathionine + Succinate (R03260, EC 2.5.1.48). Catalysed by cystathionine gamma-synthase: metI (BLi01289).
(6) From the product of step 3: L-Homoserine => O-Phospho-L-homoserine. ATP + L-Homoserine <=> ADP + O-Phospho-L-homoserine (R01771, EC 2.7.1.39). Catalysed by homoserine kinase: thrB (BLi03412).
(7) O-Phospho-L-homoserine => L-Cystathionine. Reaction R13363. No gene is listed for this step.
(8) L-Cystathionine => L-Homocysteine. L-Cystathionine + H2O <=> L-Homocysteine + Ammonia + Pyruvate (R01286, EC 4.4.1.13). Catalysed by cysteine-S-conjugate beta-lyase: metC (BLi01290); cysteine-S-conjugate beta-lyase: patB (BLi03326).
(9) L-Homocysteine => L-Methionine. 5-Methyltetrahydrofolate + L-Homocysteine <=> Tetrahydrofolate + L-Methionine (R00946, EC 2.1.1.13). Catalysed by 5-methyltetrahydrofolate--homocysteine methyltransferase: metH (BLi01192); methionine synthase / methylenetetrahydrofolate reductase (NADH): yitJ (BLi01193). Alternatively: 5-Methyltetrahydropteroyltri-L-glutamate + L-Homocysteine <=> Tetrahydropteroyltri-L-glutamate + L-Methionine (R04405, EC 2.1.1.14). Catalysed by 5-methyltetrahydropteroyltriglutamate--homocysteine methyltransferase: metE (BLi01422).

Histidine biosynthesis, PRPP => histidine (module M00026, complete in this genome):
(1) 5-Phospho-alpha-D-ribose 1-diphosphate => 1-(5-Phospho-D-ribosyl)-ATP. 1-(5-Phospho-D-ribosyl)-ATP + Diphosphate <=> ATP + 5-Phospho-alpha-D-ribose 1-diphosphate (R01071, EC 2.4.2.17). Catalysed by ATP phosphoribosyltransferase: hisG (BLi03737); ATP phosphoribosyltransferase regulatory subunit: hisZ (BLi03738).
(2) 1-(5-Phospho-D-ribosyl)-ATP => Phosphoribosyl-AMP. 1-(5-Phospho-D-ribosyl)-ATP + H2O <=> Phosphoribosyl-AMP + Diphosphate (R04035, EC 3.6.1.31). Catalysed by phosphoribosyl-AMP cyclohydrolase / phosphoribosyl-ATP pyrophosphohydrolase: hisI (BLi03731).
(3) Phosphoribosyl-AMP => 5-(5-Phospho-D-ribosylaminoformimino)-1-(5-phosphoribosyl)-imidazole-4-carboxamide. Phosphoribosyl-AMP + H2O <=> 5-(5-Phospho-D-ribosylaminoformimino)-1-(5-phosphoribosyl)-imidazole-4-carboxamide (R04037, EC 3.5.4.19). Catalysed by phosphoribosyl-AMP cyclohydrolase / phosphoribosyl-ATP pyrophosphohydrolase: hisI.
(4) 5-(5-Phospho-D-ribosylaminoformimino)-1-(5-phosphoribosyl)-imidazole-4-carboxamide <=> N-(5'-Phospho-D-1'-ribulosylformimino)-5-amino-1-(5''-phospho-D-ribosyl)-4-imidazolecarboxamide (R04640, EC 5.3.1.16). Catalysed by phosphoribosylformimino-5-aminoimidazole carboxamide ribotide isomerase: hisA (BLi03733).
(5) N-(5'-Phospho-D-1'-ribulosylformimino)-5-amino-1-(5''-phospho-D-ribosyl)-4-imidazolecarboxamide => D-erythro-1-(Imidazol-4-yl)glycerol 3-phosphate. N-(5'-Phospho-D-1'-ribulosylformimino)-5-amino-1-(5''-phospho-D-ribosyl)-4-imidazolecarboxamide + L-Glutamine <=> D-erythro-1-(Imidazol-4-yl)glycerol 3-phosphate + 1-(5'-Phosphoribosyl)-5-amino-4-imidazolecarboxamide + L-Glutamate (R04558, EC 4.3.2.10). Catalysed by imidazole glycerol-phosphate synthase subunit HisF: hisF (BLi03732); imidazole glycerol-phosphate synthase subunit HisH: hisH (BLi03734).
(6) D-erythro-1-(Imidazol-4-yl)glycerol 3-phosphate => 3-(Imidazol-4-yl)-2-oxopropyl phosphate. D-erythro-1-(Imidazol-4-yl)glycerol 3-phosphate <=> 3-(Imidazol-4-yl)-2-oxopropyl phosphate + H2O (R03457, EC 4.2.1.19). Catalysed by imidazoleglycerol-phosphate dehydratase: hisB (BLi03735).
(7) 3-(Imidazol-4-yl)-2-oxopropyl phosphate => L-Histidinol phosphate. L-Histidinol phosphate + 2-Oxoglutarate <=> 3-(Imidazol-4-yl)-2-oxopropyl phosphate + L-Glutamate (R03243, EC 2.6.1.9). Catalysed by histidinol-phosphate aminotransferase: hisC (BLi02397).
(8) L-Histidinol phosphate => L-Histidinol. L-Histidinol phosphate + H2O <=> L-Histidinol + Orthophosphate (R03013, EC 3.1.3.15). Catalysed by histidinol-phosphatase (PHP family): hisJ (BLi03106).
(9) L-Histidinol => L-Histidinal. L-Histidinol + NAD+ <=> L-Histidinal + NADH + H+ (R03012, EC 1.1.1.23). Catalysed by histidinol dehydrogenase: hisD (BLi03736).
(10) L-Histidinal => L-Histidine. L-Histidinal + H2O + NAD+ <=> L-Histidine + NADH + H+ (R01163, EC 1.1.1.23). Catalysed by histidinol dehydrogenase: hisD.

Shikimate pathway, phosphoenolpyruvate + erythrose-4P => chorismate (module M00022, complete in this genome):
(1) Phosphoenolpyruvate + D-Erythrose 4-phosphate => 2-Dehydro-3-deoxy-D-arabino-heptonate 7-phosphate. Phosphoenolpyruvate + D-Erythrose 4-phosphate + H2O <=> 2-Dehydro-3-deoxy-D-arabino-heptonate 7-phosphate + Orthophosphate (R01826, EC 2.5.1.54). Catalysed by 3-deoxy-7-phosphoheptulonate synthase / chorismate mutase: aroA (BLi03126).
(2) 2-Dehydro-3-deoxy-D-arabino-heptonate 7-phosphate => 3-Dehydroquinate. 2-Dehydro-3-deoxy-D-arabino-heptonate 7-phosphate <=> 3-Dehydroquinate + Orthophosphate (R03083, EC 4.2.3.4). Catalysed by 3-dehydroquinate synthase: aroB (BLi02405).
(3) 3-Dehydroquinate => 3-Dehydroshikimate. 3-Dehydroquinate <=> 3-Dehydroshikimate + H2O (R03084, EC 4.2.1.10). Catalysed by 3-dehydroquinate dehydratase I: aroC (BLi00939); 3-dehydroquinate dehydratase II: yqhS (BLi02618).
(4) 3-Dehydroshikimate => Shikimate. Shikimate + NADP+ <=> 3-Dehydroshikimate + NADPH + H+ (R02413, EC 1.1.1.25). Catalysed by shikimate dehydrogenase: aroD (BLi02759).
(5) Shikimate => Shikimate 3-phosphate. ATP + Shikimate <=> ADP + Shikimate 3-phosphate (R02412, EC 2.7.1.71). Catalysed by shikimate kinase: aroK (BLi00371).
(6) Shikimate 3-phosphate => 5-O-(1-Carboxyvinyl)-3-phosphoshikimate. Phosphoenolpyruvate + Shikimate 3-phosphate <=> Orthophosphate + 5-O-(1-Carboxyvinyl)-3-phosphoshikimate (R03460, EC 2.5.1.19). Catalysed by 3-phosphoshikimate 1-carboxyvinyltransferase: aroE (BLi02395).
(7) 5-O-(1-Carboxyvinyl)-3-phosphoshikimate => Chorismate. 5-O-(1-Carboxyvinyl)-3-phosphoshikimate <=> Chorismate + Orthophosphate (R01714, EC 4.2.3.5). Catalysed by chorismate synthase: aroF (BLi02406).

Glycolysis, core module involving three-carbon compounds (module M00002, complete in this genome):
(1) Glycerone phosphate <=> D-Glyceraldehyde 3-phosphate. D-Glyceraldehyde 3-phosphate <=> Glycerone phosphate (R01015, EC 5.3.1.1). Catalysed by triosephosphate isomerase (TIM): tpiA (BLi03663).
(2) D-Glyceraldehyde 3-phosphate <=> 3-Phospho-D-glyceroyl phosphate. D-Glyceraldehyde 3-phosphate + Orthophosphate + NAD+ <=> 3-Phospho-D-glyceroyl phosphate + NADH + H+ (R01061, EC 1.2.1.12, 1.2.1.59). Catalysed by glyceraldehyde 3-phosphate dehydrogenase (phosphorylating): gapA (BLi03665); glyceraldehyde-3-phosphate dehydrogenase (NAD(P)+) (phosphorylating): gapB (BLi03052). Alternatively: D-Glyceraldehyde 3-phosphate + Orthophosphate + NADP+ <=> 3-Phospho-D-glyceroyl phosphate + NADPH + H+ (R01063, EC 1.2.1.59). Catalysed by glyceraldehyde-3-phosphate dehydrogenase (NAD(P)+) (phosphorylating): gapB.
(3) 3-Phospho-D-glyceroyl phosphate <=> 3-Phospho-D-glycerate. ATP + 3-Phospho-D-glycerate <=> ADP + 3-Phospho-D-glyceroyl phosphate (R01512, EC 2.7.2.3). Catalysed by phosphoglycerate kinase: pgk (BLi03664).
(4) 3-Phospho-D-glycerate <=> 2-Phospho-D-glycerate. 2-Phospho-D-glycerate <=> 3-Phospho-D-glycerate (R01518, EC 5.4.2.12). Catalysed by 2,3-bisphosphoglycerate-independent phosphoglycerate mutase: pgm (BLi03662).
(5) 2-Phospho-D-glycerate <=> Phosphoenolpyruvate. 2-Phospho-D-glycerate <=> Phosphoenolpyruvate + H2O (R00658, EC 4.2.1.11). Catalysed by enolase 1/2/3: eno (BLi03661).
(6) Phosphoenolpyruvate => Pyruvate. ATP + Pyruvate <=> ADP + Phosphoenolpyruvate (R00200, EC 2.7.1.40). Catalysed by pyruvate kinase: pyk (BLi03067).

Ornithine biosynthesis, glutamate => ornithine (module M00028, complete in this genome):
(1) L-Glutamate => N-Acetyl-L-glutamate. Acetyl-CoA + L-Glutamate <=> CoA + N-Acetyl-L-glutamate (R00259, EC 2.3.1.1). Catalysed by glutamate N-acetyltransferase / amino-acid N-acetyltransferase: argJ (BLi01207).
(2) N-Acetyl-L-glutamate => N-Acetyl-L-glutamate 5-phosphate. ATP + N-Acetyl-L-glutamate <=> ADP + N-Acetyl-L-glutamate 5-phosphate (R02649, EC 2.7.2.8). Catalysed by acetylglutamate kinase: argB (BLi01208).
(3) N-Acetyl-L-glutamate 5-phosphate => N-Acetyl-L-glutamate 5-semialdehyde. N-Acetyl-L-glutamate 5-semialdehyde + Orthophosphate + NADP+ <=> N-Acetyl-L-glutamate 5-phosphate + NADPH + H+ (R03443, EC 1.2.1.38). Catalysed by N-acetyl-gamma-glutamyl-phosphate reductase: argC (BLi01206).
(4) N-Acetyl-L-glutamate 5-semialdehyde => N-Acetylornithine. N-Acetylornithine + 2-Oxoglutarate <=> N-Acetyl-L-glutamate 5-semialdehyde + L-Glutamate (R02283, EC 2.6.1.11). Catalysed by acetylornithine/N-succinyldiaminopimelate aminotransferase: argD (BLi01209).
(5) N-Acetylornithine => L-Ornithine. N-Acetylornithine + H2O <=> Acetate + L-Ornithine (R00669, EC 3.5.1.16). Catalysed by acetylornithine deacetylase: yodQ (BLi02296). Alternatively: N-Acetylornithine + L-Glutamate <=> L-Ornithine + N-Acetyl-L-glutamate (R02282, EC 2.3.1.35). Catalysed by glutamate N-acetyltransferase / amino-acid N-acetyltransferase: argJ.

Cysteine biosynthesis, methionine => cysteine (module M00609, complete in this genome):
(1) L-Methionine => S-Adenosyl-L-methionine. Orthophosphate + Diphosphate + S-Adenosyl-L-methionine <=> ATP + L-Methionine + H2O (R00177, EC 2.5.1.6). Catalysed by S-adenosylmethionine synthetase: metK (BLi03196).
(2) S-Adenosyl-L-methionine <=> S-Adenosyl-L-homocysteine (R10404, EC 2.1.1.-). Catalysed by putative AdoMet-dependent methyltransferase: yrrT (BLi02856).
(3) S-Adenosyl-L-homocysteine => S-Ribosyl-L-homocysteine. S-Adenosyl-L-homocysteine + H2O <=> S-Ribosyl-L-homocysteine + Adenine (R00194, EC 3.2.2.9). Catalysed by adenosylhomocysteine nucleosidase: mtnN (BLi02855).
(4) S-Ribosyl-L-homocysteine => L-Homocysteine. S-Ribosyl-L-homocysteine <=> (S)-4,5-Dihydroxypentane-2,3-dione + L-Homocysteine (R01291, EC 4.4.1.21). Catalysed by S-ribosylhomocysteine lyase: luxS (BLi03209).
(5) L-Homocysteine => L-Cystathionine. O-Acetyl-L-serine + L-Homocysteine <=> L-Cystathionine + Acetate (R10305, EC 2.5.1.134). Catalysed by cystathionine beta-synthase (O-acetyl-L-serine): mccA (BLi02854).
(6) L-Cystathionine => L-Cysteine. L-Cystathionine + H2O <=> L-Cysteine + Ammonia + 2-Oxobutanoate (R01001, EC 4.4.1.1). Catalysed by cystathionine gamma-lyase / homocysteine desulfhydrase: mccB (BLi02853).

Pentose phosphate pathway, non-oxidative phase, fructose-6P => ribose-5P (module M00007, complete in this genome):
(1) D-Fructose 6-phosphate + D-Glyceraldehyde 3-phosphate <=> D-Erythrose 4-phosphate + D-Xylulose 5-phosphate (R01067, EC 2.2.1.1). Catalysed by transketolase: BLi00495, BLi00496, tkt (BLi02036).
(2) D-Erythrose 4-phosphate + D-Fructose 6-phosphate <=> Sedoheptulose 7-phosphate + D-Glyceraldehyde 3-phosphate. Sedoheptulose 7-phosphate + D-Glyceraldehyde 3-phosphate <=> D-Erythrose 4-phosphate + D-Fructose 6-phosphate (R08575, EC 2.2.1.2). Catalysed by transaldolase: ywjH (BLi03959).
(3) Sedoheptulose 7-phosphate + D-Glyceraldehyde 3-phosphate <=> D-Ribose 5-phosphate + D-Xylulose 5-phosphate (R01641, EC 2.2.1.1). Catalysed by transketolase: BLi00495, BLi00496, tkt.
(4) D-Xylulose 5-phosphate <=> D-Ribulose 5-phosphate. D-Ribulose 5-phosphate <=> D-Xylulose 5-phosphate (R01529, EC 5.1.3.1). Catalysed by ribulose-phosphate 3-epimerase: rpe (BLi01800).
(5) D-Ribulose 5-phosphate <=> D-Ribose 5-phosphate. D-Ribose 5-phosphate <=> D-Ribulose 5-phosphate (R01056, EC 5.3.1.6). Catalysed by ribose 5-phosphate isomerase B: ywlF (BLi03937).

Formaldehyde assimilation, ribulose monophosphate pathway (module M00345, complete in this genome):
(1) D-Ribulose 5-phosphate + Formaldehyde <=> D-arabino-Hex-3-ulose 6-phosphate (R05338, EC 4.1.2.43). Catalysed by 3-hexulose-6-phosphate synthase: hxlA (BLi02805).
(2) D-arabino-Hex-3-ulose 6-phosphate <=> D-Fructose 6-phosphate (R05339, EC 5.3.1.27). Catalysed by 6-phospho-3-hexuloisomerase: hxlB (BLi02804).
(3) D-Fructose 6-phosphate <=> D-Fructose 1,6-bisphosphate. ATP + D-Fructose 6-phosphate <=> ADP + D-Fructose 1,6-bisphosphate (R00756, EC 2.7.1.11). Catalysed by 6-phosphofructokinase 1: pfkA (BLi03068).
(4) D-Fructose 1,6-bisphosphate <=> D-Glyceraldehyde 3-phosphate. D-Fructose 1,6-bisphosphate <=> Glycerone phosphate + D-Glyceraldehyde 3-phosphate (R01068, EC 4.1.2.13). Catalysed by fructose-bisphosphate aldolase, class II: fbaA (BLi03960).

Serine biosynthesis, glycerate-3P => serine (module M00020, complete in this genome):
(1) 3-Phospho-D-glycerate <=> 3-Phosphonooxypyruvate. 3-Phospho-D-glycerate + NAD+ <=> 3-Phosphonooxypyruvate + NADH + H+ (R01513, EC 1.1.1.95). Catalysed by D-3-phosphoglycerate dehydrogenase / 2-oxoglutarate reductase: serA (BLi02446).
(2) 3-Phosphonooxypyruvate <=> O-Phospho-L-serine. O-Phospho-L-serine + 2-Oxoglutarate <=> 3-Phosphonooxypyruvate + L-Glutamate (R04173, EC 2.6.1.52). Catalysed by phosphoserine aminotransferase: serC (BLi01082).
(3) O-Phospho-L-serine => L-Serine. O-Phospho-L-serine + H2O <=> L-Serine + Orthophosphate (R00582, EC 3.1.3.3). Catalysed by phosphoserine phosphatase: ysaA (BLi03042).

Citrate cycle, first carbon oxidation, oxaloacetate => 2-oxoglutarate (module M00010, complete in this genome):
(1) Oxaloacetate + Acetyl-CoA => Citrate. Citrate + CoA <=> Acetyl-CoA + H2O + Oxaloacetate (R00351, EC 2.3.3.1, 2.3.3.5). Catalysed by citrate synthase: citA (BLi01010), citZ (BLi03062), mmgD (BLi04094).
(2) Citrate => Isocitrate. Citrate <=> cis-Aconitate + H2O (R01325, EC 4.2.1.3). Catalysed by aconitate hydratase: citB (BLi02047). Then: Isocitrate <=> cis-Aconitate + H2O (R01900, EC 4.2.1.3). Catalysed by aconitate hydratase: citB. Alternatively: Citrate <=> Isocitrate (R01324, EC 4.2.1.3). Catalysed by aconitate hydratase: citB.
(3) Isocitrate => 2-Oxoglutarate. Isocitrate + NADP+ <=> Oxalosuccinate + NADPH + H+ (R01899, EC 1.1.1.42). Catalysed by isocitrate dehydrogenase: icd (BLi03061). Then: Oxalosuccinate <=> 2-Oxoglutarate + CO2 (R00268, EC 1.1.1.42). Catalysed by isocitrate dehydrogenase: icd. Alternatively: Isocitrate + NADP+ <=> 2-Oxoglutarate + CO2 + NADPH + H+ (R00267, EC 1.1.1.42). Catalysed by isocitrate dehydrogenase: icd.

Proline biosynthesis, glutamate => proline (module M00015, complete in this genome):
(1) L-Glutamate => L-Glutamyl 5-phosphate. ATP + L-Glutamate <=> ADP + L-Glutamyl 5-phosphate (R00239, EC 2.7.2.11). Catalysed by glutamate 5-kinase: proB (BLi01412), proJ (BLi02149).
(2) L-Glutamyl 5-phosphate => L-Glutamate 5-semialdehyde. L-Glutamate 5-semialdehyde + Orthophosphate + NADP+ <=> L-Glutamyl 5-phosphate + NADPH + H+ (R03313, EC 1.2.1.41). Catalysed by glutamate-5-semialdehyde dehydrogenase: proA1 (BLi01413), proA2 (BLi02148).
(3) L-Glutamate 5-semialdehyde => (S)-1-Pyrroline-5-carboxylate. L-Glutamate 5-semialdehyde <=> (S)-1-Pyrroline-5-carboxylate + H2O (R03314). Non-enzymatic.
(4) (S)-1-Pyrroline-5-carboxylate => L-Proline. L-Proline + NADP+ <=> (S)-1-Pyrroline-5-carboxylate + NADPH + H+ (R01251, EC 1.5.1.2). Catalysed by pyrroline-5-carboxylate reductase: proG (BLi01391), proH (BLi02150), proI (BLi02549).

Arginine biosynthesis, ornithine => arginine (module M00844, complete in this genome):
(1) Carbamoyl phosphate + L-Ornithine => L-Citrulline. Carbamoyl phosphate + L-Ornithine <=> Orthophosphate + L-Citrulline (R01398, EC 2.1.3.3). Catalysed by ornithine carbamoyltransferase: argF (BLi01212), arcB (BLi04164).
(2) L-Citrulline + L-Aspartate => N-(L-Arginino)succinate. ATP + L-Citrulline + L-Aspartate <=> AMP + Diphosphate + N-(L-Arginino)succinate (R01954, EC 6.3.4.5). Catalysed by argininosuccinate synthase: argG (BLi03084).
(3) N-(L-Arginino)succinate => L-Arginine + Fumarate. N-(L-Arginino)succinate <=> Fumarate + L-Arginine (R01086, EC 4.3.2.1). Catalysed by argininosuccinate lyase: argH (BLi03083).

Cysteine biosynthesis, serine => cysteine (module M00021, complete in this genome):
(1) L-Serine => O-Acetyl-L-serine. L-Serine + Acetyl-CoA <=> O-Acetyl-L-serine + CoA (R00586, EC 2.3.1.30). Catalysed by serine O-acetyltransferase: cysE (BLi00111), BLi02592.
(2) O-Acetyl-L-serine + Hydrogen sulfide => L-Cysteine. O-Acetyl-L-serine + Hydrogen sulfide <=> L-Cysteine + Acetate (R00897, EC 2.5.1.47). Catalysed by cysteine synthase: cysK (BLi00089), ytkP (BLi03148).

Lysine biosynthesis, succinyl-DAP pathway, aspartate => lysine (module M00016, partly present):
(1) L-Aspartate => 4-Phospho-L-aspartate. Reaction R00480 (yclM, dapG, lysC), as in step 1 of module M00525.
(2) 4-Phospho-L-aspartate => L-Aspartate 4-semialdehyde. Reaction R02291 (asd), as in step 2 of module M00525.
(3) L-Aspartate 4-semialdehyde => (2S,4S)-4-Hydroxy-2,3,4,5-tetrahydrodipicolinate. Reaction R10147 (dapA1, BLi03503, dapA2), as in step 3 of module M00525.
(4) (2S,4S)-4-Hydroxy-2,3,4,5-tetrahydrodipicolinate => 2,3,4,5-Tetrahydrodipicolinate. Reaction R04198 (dapB), as in step 4 of module M00525. Alternatively: Reaction R04199 (dapB), as in step 4 of module M00525.
(5) 2,3,4,5-Tetrahydrodipicolinate => N-Succinyl-2-L-amino-6-oxoheptanedioate. Reaction R04365. No gene is listed for this step.
(6) N-Succinyl-2-L-amino-6-oxoheptanedioate => N-Succinyl-LL-2,6-diaminoheptanedioate. N-Succinyl-LL-2,6-diaminoheptanedioate + 2-Oxoglutarate <=> N-Succinyl-2-L-amino-6-oxoheptanedioate + L-Glutamate (R04475, EC 2.6.1.17). Catalysed by acetylornithine/N-succinyldiaminopimelate aminotransferase: argD.
(7) N-Succinyl-LL-2,6-diaminoheptanedioate => LL-2,6-Diaminoheptanedioate. N-Succinyl-LL-2,6-diaminoheptanedioate + H2O <=> Succinate + LL-2,6-Diaminoheptanedioate (R02734, EC 3.5.1.18). Catalysed by succinyl-diaminopimelate desuccinylase: ytjP (BLi03151).
(8) LL-2,6-Diaminoheptanedioate => meso-2,6-Diaminoheptanedioate. Reaction R02735 (dapF), as in step 8 of module M00525.
(9) meso-2,6-Diaminoheptanedioate => L-Lysine. Reaction R00451 (lysA), as in step 9 of module M00525.

Tryptophan biosynthesis, chorismate => tryptophan (module M00023, partly present):
(1) Chorismate => Anthranilate. Chorismate + Ammonia <=> Anthranilate + Pyruvate + H2O (R00985, EC 4.1.3.27). Catalysed by anthranilate synthase component I: trpE (BLi02403). Alternatively: Chorismate + L-Glutamine <=> Anthranilate + Pyruvate + L-Glutamate (R00986, EC 4.1.3.27). Catalysed by anthranilate synthase component I: trpE.
(2) Anthranilate => N-(5-Phospho-D-ribosyl)anthranilate. N-(5-Phospho-D-ribosyl)anthranilate + Diphosphate <=> Anthranilate + 5-Phospho-alpha-D-ribose 1-diphosphate (R01073, EC 2.4.2.18). Catalysed by anthranilate phosphoribosyltransferase: trpD (BLi02402), BLi03439.
(3) N-(5-Phospho-D-ribosyl)anthranilate <=> 1-(2-Carboxyphenylamino)-1-deoxy-D-ribulose 5-phosphate (R03509, EC 5.3.1.24). Catalysed by phosphoribosylanthranilate isomerase: trpF (BLi02400).
(4) 1-(2-Carboxyphenylamino)-1-deoxy-D-ribulose 5-phosphate => Indoleglycerol phosphate. 1-(2-Carboxyphenylamino)-1-deoxy-D-ribulose 5-phosphate <=> Indoleglycerol phosphate + CO2 + H2O (R03508, EC 4.1.1.48). Catalysed by indole-3-glycerol phosphate synthase: trpC (BLi02401).
(5) Indoleglycerol phosphate => L-Tryptophan. L-Serine + Indoleglycerol phosphate <=> L-Tryptophan + D-Glyceraldehyde 3-phosphate + H2O (R02722, EC 4.2.1.20). Catalysed by tryptophan synthase alpha chain: trpA (BLi02398); tryptophan synthase beta chain: trpB (BLi02399).

Phenylalanine biosynthesis, chorismate => phenylpyruvate => phenylalanine (module M00024, partly present):
(1) Chorismate <=> Prephenate (R01715, EC 5.4.99.5). Catalysed by chorismate mutase: aroH (BLi02404); chorismate mutase: pheB (BLi02918); 3-deoxy-7-phosphoheptulonate synthase / chorismate mutase: aroA.
(2) Prephenate => Phenylpyruvate. Prephenate <=> Phenylpyruvate + H2O + CO2 (R01373, EC 4.2.1.51). Catalysed by prephenate dehydratase: pheA (BLi02917).
(3) Phenylpyruvate => L-Phenylalanine. L-Phenylalanine + 2-Oxoglutarate <=> Phenylpyruvate + L-Glutamate (R00694, EC 2.6.1.1, 2.6.1.9). Catalysed by aspartate aminotransferase: aspB (BLi02372); histidinol-phosphate aminotransferase: hisC.

Tyrosine biosynthesis, chorismate => HPP => tyrosine (module M00025, partly present):
(1) Chorismate => Prephenate. Reaction R01715 (aroH, pheB, aroA), as in step 1 of module M00024.
(2) Prephenate => 3-(4-Hydroxyphenyl)pyruvate. Prephenate + NAD+ <=> 3-(4-Hydroxyphenyl)pyruvate + CO2 + NADH + H+ (R01728, EC 1.3.1.12). Catalysed by prephenate dehydrogenase: tyrA (BLi02396).
(3) 3-(4-Hydroxyphenyl)pyruvate => L-Tyrosine. L-Tyrosine + 2-Oxoglutarate <=> 3-(4-Hydroxyphenyl)pyruvate + L-Glutamate (R00734, EC 2.6.1.1, 2.6.1.9). Catalysed by aspartate aminotransferase: aspB; histidinol-phosphate aminotransferase: hisC.

Isoleucine biosynthesis, pyruvate => 2-oxobutanoate (module M00535, partly present):
(1) Pyruvate => (R)-2-Methylmalate. Reaction R07399. No gene is listed for this step.
(2) (R)-2-Methylmalate => 2-Methylmaleate. (R)-2-Methylmalate <=> 2-Methylmaleate + H2O (R03896, EC 4.2.1.35). Catalysed by 3-isopropylmalate/(R)-2-methylmalate dehydratase large subunit: leuC (BLi02956); 3-isopropylmalate/(R)-2-methylmalate dehydratase small subunit: leuD (BLi02955).
(3) 2-Methylmaleate => D-erythro-3-Methylmalate. 2-Methylmaleate + H2O <=> D-erythro-3-Methylmalate (R03898, EC 4.2.1.35). Catalysed by 3-isopropylmalate/(R)-2-methylmalate dehydratase large subunit: leuC; 3-isopropylmalate/(R)-2-methylmalate dehydratase small subunit: leuD.
(4) D-erythro-3-Methylmalate => 2-Oxobutanoate. 2-Oxobutanoate + CO2 + NADH + H+ <=> D-erythro-3-Methylmalate + NAD+ (R00994, EC 1.1.1.85). Catalysed by 3-isopropylmalate dehydrogenase: leuB (BLi02957).

Further reactions:
N-Acetyl-L-citrulline => L-Citrulline. N-Acetyl-L-citrulline + H2O <=> Acetate + L-Citrulline (R09107, EC 3.5.1.16). Catalysed by acetylornithine deacetylase: yodQ.
L-Threonine => 2-Oxobutanoate. L-Threonine <=> 2-Oxobutanoate + Ammonia (R00996, EC 4.3.1.19). Catalysed by threonine dehydratase: ilvA (BLi02315).
L-Arginine => L-Ornithine + Urea. L-Arginine + H2O <=> L-Ornithine + Urea (R00551, EC 3.5.3.1). Catalysed by arginase: rocF1 (BLi00198), rocF2 (BLi00424), BLi00584.
O-Phospho-L-homoserine => L-Threonine. O-Phospho-L-homoserine + H2O <=> L-Threonine + Orthophosphate (R01466, EC 4.2.3.1). Catalysed by threonine synthase: thrC1 (BLi02779), thrC2 (BLi03413).
L-Arogenate => L-Phenylalanine. L-Arogenate <=> L-Phenylalanine + H2O + CO2 (R00691, EC 4.2.1.51). Catalysed by prephenate dehydratase: pheA.
D-Ribose 5-phosphate => 5-Phospho-alpha-D-ribose 1-diphosphate. ATP + D-Ribose 5-phosphate <=> AMP + 5-Phospho-alpha-D-ribose 1-diphosphate (R01049, EC 2.7.6.1). Catalysed by ribose-phosphate pyrophosphokinase: prs (BLi00064).
L-Aspartate 4-semialdehyde => L-2,4-Diaminobutanoate. L-Glutamate + L-Aspartate 4-semialdehyde <=> 2-Oxoglutarate + L-2,4-Diaminobutanoate (R06977, EC 2.6.1.76). Catalysed by diaminobutyrate-2-oxoglutarate transaminase: rhbA (BLi01183).
Pyruvate => Oxaloacetate. ATP + Pyruvate + HCO3- <=> ADP + Orthophosphate + Oxaloacetate (R00344, EC 6.4.1.1). Catalysed by pyruvate carboxylase: pycA (BLi01703).
3-Methyl-2-oxobutanoic acid => alpha-Isopropylmalate. alpha-Isopropylmalate + CoA <=> Acetyl-CoA + 3-Methyl-2-oxobutanoic acid + H2O (R01213, EC 2.3.3.13). Catalysed by 2-isopropylmalate synthase: leuA (BLi02958).
alpha-Isopropylmalate => (2R,3S)-3-Isopropylmalate. (2R,3S)-3-Isopropylmalate <=> alpha-Isopropylmalate (R10170, EC 4.2.1.33). Catalysed by 3-isopropylmalate/(R)-2-methylmalate dehydratase large subunit: leuC; 3-isopropylmalate/(R)-2-methylmalate dehydratase small subunit: leuD.
(2R,3S)-3-Isopropylmalate => 4-Methyl-2-oxopentanoate. (2R,3S)-3-Isopropylmalate + NAD+ <=> 4-Methyl-2-oxopentanoate + CO2 + NADH + H+ (R10052, EC 1.1.1.85). Catalysed by 3-isopropylmalate dehydrogenase: leuB.
L-Aspartate <=> Oxaloacetate. L-Aspartate + 2-Oxoglutarate <=> Oxaloacetate + L-Glutamate (R00355, EC 2.6.1.1). Catalysed by aspartate aminotransferase: aspB.
L-Aspartate => L-Asparagine. ATP + L-Aspartate + L-Glutamine + H2O <=> AMP + Diphosphate + L-Asparagine + L-Glutamate (R00578, EC 6.3.5.4). Catalysed by asparagine synthase (glutamine-hydrolysing): asnO (BLi01174), asnB (BLi03195), BLi04033.
L-Glutamate => L-Glutamine. ATP + L-Glutamate + Ammonia <=> ADP + Orthophosphate + L-Glutamine (R00253, EC 6.3.1.2). Catalysed by glutamine synthetase: glnA (BLi01993).
L-Glutamine => L-Glutamate. 2 L-Glutamate + NADP+ <=> L-Glutamine + 2-Oxoglutarate + NADPH + H+ (R00114, EC 1.4.1.13). Catalysed by glutamate synthase (NADPH) large chain: gltA (BLi02162); glutamate synthase (NADPH) small chain: gltB (BLi02161).
Glycine <=> L-Serine. 5,10-Methylenetetrahydrofolate + Glycine + H2O <=> Tetrahydrofolate + L-Serine (R00945, EC 2.1.2.1). Catalysed by glycine hydroxymethyltransferase: glyA (BLi03935).
L-Serine => Pyruvate. L-Serine <=> Pyruvate + Ammonia (R00220, EC 4.3.1.17, 4.3.1.19). Catalysed by L-serine dehydratase: sdaAB (BLi01806), sdaAA (BLi01807); threonine dehydratase: ilvA.
(S)-1-Pyrroline-5-carboxylate => L-Proline. L-Proline + NAD+ <=> (S)-1-Pyrroline-5-carboxylate + NADH + H+ (R01248, EC 1.5.1.2). Catalysed by pyrroline-5-carboxylate reductase: proG, proH, proI.
O-Phospho-L-serine => L-Cysteine. O-Phospho-L-serine + Hydrogen sulfide <=> L-Cysteine + Orthophosphate (R07274, EC 2.5.1.47). Catalysed by cysteine synthase: cysK, ytkP.
L-Histidinol => L-Histidine. L-Histidinol + 2 NAD+ + H2O <=> L-Histidine + 2 NADH + 2 H+ (R01158, EC 1.1.1.23). Catalysed by histidinol dehydrogenase: hisD.
L-Leucine <=> 4-Methyl-2-oxopentanoate. L-Leucine + 2-Oxoglutarate <=> 4-Methyl-2-oxopentanoate + L-Glutamate (R01090, EC 2.6.1.42). Catalysed by branched-chain amino acid aminotransferase: BLi02962, ywaA.

Modules complete in this genome:
Valine/isoleucine biosynthesis, pyruvate => valine / 2-oxobutanoate => isoleucine (M00019)
Serine biosynthesis, glycerate-3P => serine (M00020)
Cysteine biosynthesis, serine => cysteine (M00021)
Shikimate pathway, phosphoenolpyruvate + erythrose-4P => chorismate (M00022)
Histidine biosynthesis, PRPP => histidine (M00026)
Ornithine biosynthesis, glutamate => ornithine (M00028)
Formaldehyde assimilation, ribulose monophosphate pathway (M00345)
Citrate cycle, first carbon oxidation, oxaloacetate => 2-oxoglutarate (M00010)
Glycolysis, core module involving three-carbon compounds (M00002)
PRPP biosynthesis, ribose-5P => PRPP (M00005)
Lysine biosynthesis, acetyl-DAP pathway, aspartate => lysine (M00525)
Pentose phosphate pathway, non-oxidative phase, fructose-6P => ribose-5P (M00007)
Proline biosynthesis, glutamate => proline (M00015)
Methionine biosynthesis, aspartate => homoserine => methionine (M00017)
Threonine biosynthesis, aspartate => homoserine => threonine (M00018)
Isoleucine biosynthesis, threonine => 2-oxobutanoate => isoleucine (M00570)
Leucine biosynthesis, 2-oxoisovalerate => 2-oxoisocaproate (M00432)
Cysteine biosynthesis, methionine => cysteine (M00609)
Arginine biosynthesis, ornithine => arginine (M00844)
